One subsystem of TBhypo2152_SEED_model (joshamilton/Hamilton_acI_2017), a genome-scale metabolic model of an organism or community that the file does not name: 21 reactions and 20 genes.
The model file names no subsystems; reactions are grouped by the subsystem or pathway that their identifiers have in BiGG, VMH, KEGG or MetaCyc, so a group may be only a fragment of its pathway.

1. ATP:nucleoside-diphosphate phosphatransferase, EC 2.7.4.6
   ATP + dUDP <=> dUTP + ADP  (cytosol_0)
   Genes: TBhypo2152_CDS_1761

2. dUTP nucleotidohydrolase, EC 3.6.1.23
   dUTP + H2O => PPi + dUMP  (cytosol_0)
   Genes: TBhypo2152_CDS_1263

3. ATP:deoxyuridine 5'-phosphotransferase, EC 2.7.1.21
   Deoxyuridine + ATP <=> dUMP + ADP  (cytosol_0)
   Genes: TBhypo2152_CDS_1069

4. ATP:nucleoside-diphosphate phosphatransferase, EC 2.7.4.6
   ATP + UDP <=> UTP + ADP  (cytosol_0)
   Genes: TBhypo2152_CDS_1761

5. UTP:ammonia ligase(ADP-forming), EC 6.3.4.2
   ATP + NH3 + UTP <=> 2 H+ + Phosphate + ADP + CTP  (cytosol_0)
   Genes: TBhypo2152_CDS_1743

6. ATP:nucleoside-diphosphate phosphatransferase, EC 2.7.4.6
   ATP + CDP <=> ADP + CTP  (cytosol_0)
   Genes: TBhypo2152_CDS_1761

7. CTP aminohydrolase, EC 3.5.4.13
   H+ + H2O + CTP => NH3 + UTP  (cytosol_0)
   Genes: TBhypo2152_CDS_1460

8. UTP:ammonia ligase(ADP-forming), EC 6.3.4.2
   ATP + H2O + UTP + L-Glutamine => 2 H+ + Phosphate + L-Glutamate + ADP + CTP  (cytosol_0)
   Genes: TBhypo2152_CDS_1743

9. ATP:thymidine 5'-phosphotransferase, EC 2.7.1.21
   ATP + Thymidine <=> dTMP + ADP  (cytosol_0)
   Genes: TBhypo2152_CDS_1069

10. ATP:dTMP phosphotransferase, EC 2.7.4.9
   ATP + dTMP <=> dTDP + ADP  (cytosol_0)
   Genes: TBhypo2152_CDS_1861

11. ATP:nucleoside-diphosphate phosphatransferase, EC 2.7.4.6
   ATP + dTDP <=> TTP + ADP  (cytosol_0)
   Genes: TBhypo2152_CDS_1761

12. ATP:nucleoside-diphosphate phosphatransferase, EC 2.7.4.6
   ATP + dCDP <=> dCTP + ADP  (cytosol_0)
   Genes: TBhypo2152_CDS_1761

13. dCTP aminohydrolase, EC 3.5.4.13
   H+ + H2O + dCTP => dUTP + NH3  (cytosol_0)
   Genes: TBhypo2152_CDS_1460

14. UMP:pyrophosphate phosphoribosyltransferase, EC 2.4.2.9
   Uracil + PRPP => UMP + PPi  (cytosol_0)
   Genes: TBhypo2152_CDS_1353 and TBhypo2152_CDS_1353

15. Uracil hydro-lyase (adding D-ribose 5-phosphate), EC 4.2.1.70
   Uracil + ribose-5-phosphate => H2O + Pseudouridine 5'-phosphate  (cytosol_0)
   Genes: (unknown gene and TBhypo2152_CDS_1411) or unknown genes and TBhypo2152_CDS_1397 and unknown gene and (TBhypo2152_CDS_1749 or TBhypo2152_CDS_783))

16. (S)-Dihydroorotate:oxygen oxidoreductase, EC 1.3.99.11
   S-Dihydroorotate + O2 => Orotate + H2O2  (cytosol_0)
   Genes: TBhypo2152_CDS_1498 and TBhypo2152_CDS_1497

17. Orotidine-5'-phosphate:pyrophosphate phosphoribosyltransferase, EC 2.4.2.10
   Orotate + PRPP => PPi + Orotidylic acid  (cytosol_0)
   Genes: TBhypo2152_CDS_1831

18. Orotidine-5'-phosphate carboxy-lyase, EC 4.1.1.23
   H+ + Orotidylic acid => UMP + CO2  (cytosol_0)
   Genes: TBhypo2152_CDS_1496

19. Carbon-dioxide:L-glutamine amido-ligase (ADP-forming,, EC 6.3.5.5
   2 ATP + H2O + L-Glutamine + H2CO3 => H+ + Phosphate + Carbamoylphosphate + L-Glutamate + 2 ADP  (cytosol_0)
   Genes: TBhypo2152_CDS_1339 and (TBhypo2152_CDS_1337 or TBhypo2152_CDS_1338)

20. Carbamoyl-phosphate:L-aspartate carbamoyltransferase, EC 2.1.3.2
   L-Aspartate + Carbamoylphosphate => 2 H+ + Phosphate + N-Carbamoyl-L-aspartate  (cytosol_0)
   Genes: TBhypo2152_CDS_1354

21. TRDR, EC 1.8.1.9
   trdox + H+ + NADPH <=> NADP + trdrd  (cytosol_0)
   Genes: TBhypo2152_CDS_1815

Subsystem: Pyrimidine metabolism